Pathway: Fatty acid biosynthesis - Erwinia sp. Ejp617
KEGG pathway erj00061
Organism: Erwinia sp. Ejp617 (Prokaryotes > Bacteria > Enterobacteria > Erwinia)
The steps and any description are KEGG's general ones. This genome's genes are matched to them by orthology.
Class: Metabolism > Lipid metabolism

Fatty acid biosynthesis, elongation (module M00083, complete in this genome):
1) Acetyl-[acyl-carrier protein] + Malonyl-[acyl-carrier protein] => Acetoacetyl-[acp]. Acetyl-[acyl-carrier protein] + Malonyl-[acyl-carrier protein] <=> Acetoacetyl-[acp] + CO2 + Acyl-carrier protein (R04355, EC 2.3.1.179, 2.3.1.41). Catalysed by 3-oxoacyl-[acyl-carrier-protein] synthase I: fabB (EJP617_34770); 3-oxoacyl-[acyl-carrier-protein] synthase II: fabF (EJP617_25770).
2) Acetoacetyl-[acp] <=> (3R)-3-Hydroxybutanoyl-[acyl-carrier protein]. (3R)-3-Hydroxybutanoyl-[acyl-carrier protein] + NADP+ <=> Acetoacetyl-[acp] + NADPH + H+ (R04533, EC 1.1.1.100). Catalysed by 3-oxoacyl-[acyl-carrier protein] reductase: fabG (EJP617_25750).
3) (3R)-3-Hydroxybutanoyl-[acyl-carrier protein] <=> But-2-enoyl-[acyl-carrier protein]. (3R)-3-Hydroxybutanoyl-[acyl-carrier protein] <=> But-2-enoyl-[acyl-carrier protein] + H2O (R04428, EC 4.2.1.59). Catalysed by 3-hydroxyacyl-[acyl-carrier protein] dehydratase / trans-2-decenoyl-[acyl-carrier protein] isomerase: fabA (EJP617_24840); 3-hydroxyacyl-[acyl-carrier-protein] dehydratase: fabZ (EJP617_02080).
4) But-2-enoyl-[acyl-carrier protein] <=> Butyryl-[acp]. Butyryl-[acp] + NAD+ <=> But-2-enoyl-[acyl-carrier protein] + NADH + H+ (R04429, EC 1.3.1.9). Catalysed by enoyl-[acyl-carrier protein] reductase / trans-2-enoyl-CoA reductase (NAD+): EJP617_28920.
5) Butyryl-[acp] + Malonyl-[acyl-carrier protein] => 3-Oxohexanoyl-[acp]. Butyryl-[acp] + Malonyl-[acyl-carrier protein] <=> 3-Oxohexanoyl-[acp] + CO2 + Acyl-carrier protein (R04952, EC 2.3.1.179, 2.3.1.41). Catalysed by 3-oxoacyl-[acyl-carrier-protein] synthase I: fabB; 3-oxoacyl-[acyl-carrier-protein] synthase II: fabF.
6) 3-Oxohexanoyl-[acp] <=> (3R)-3-Hydroxyhexanoyl-[acyl-carrier protein]. (3R)-3-Hydroxyhexanoyl-[acyl-carrier protein] + NADP+ <=> 3-Oxohexanoyl-[acp] + NADPH + H+ (R04953, EC 1.1.1.100). Catalysed by 3-oxoacyl-[acyl-carrier protein] reductase: fabG.
7) (3R)-3-Hydroxyhexanoyl-[acyl-carrier protein] <=> trans-Hex-2-enoyl-[acp]. (3R)-3-Hydroxyhexanoyl-[acyl-carrier protein] <=> trans-Hex-2-enoyl-[acp] + H2O (R04954, EC 4.2.1.59). Catalysed by 3-hydroxyacyl-[acyl-carrier protein] dehydratase / trans-2-decenoyl-[acyl-carrier protein] isomerase: fabA; 3-hydroxyacyl-[acyl-carrier-protein] dehydratase: fabZ.
8) trans-Hex-2-enoyl-[acp] <=> Hexanoyl-[acp]. Hexanoyl-[acp] + NAD+ <=> trans-Hex-2-enoyl-[acp] + NADH + H+ (R04955, EC 1.3.1.9). Catalysed by enoyl-[acyl-carrier protein] reductase / trans-2-enoyl-CoA reductase (NAD+): EJP617_28920.
9) Hexanoyl-[acp] + Malonyl-[acyl-carrier protein] => 3-Oxooctanoyl-[acp]. Hexanoyl-[acp] + Malonyl-[acyl-carrier protein] <=> 3-Oxooctanoyl-[acp] + CO2 + Acyl-carrier protein (R04957, EC 2.3.1.179, 2.3.1.41). Catalysed by 3-oxoacyl-[acyl-carrier-protein] synthase I: fabB; 3-oxoacyl-[acyl-carrier-protein] synthase II: fabF.
10) 3-Oxooctanoyl-[acp] <=> (3R)-3-Hydroxyoctanoyl-[acyl-carrier protein]. (3R)-3-Hydroxyoctanoyl-[acyl-carrier protein] + NADP+ <=> 3-Oxooctanoyl-[acp] + NADPH + H+ (R04536, EC 1.1.1.100). Catalysed by 3-oxoacyl-[acyl-carrier protein] reductase: fabG.
11) (3R)-3-Hydroxyoctanoyl-[acyl-carrier protein] <=> trans-Oct-2-enoyl-[acp]. (3R)-3-Hydroxyoctanoyl-[acyl-carrier protein] <=> trans-Oct-2-enoyl-[acp] + H2O (R04537, EC 4.2.1.59). Catalysed by 3-hydroxyacyl-[acyl-carrier protein] dehydratase / trans-2-decenoyl-[acyl-carrier protein] isomerase: fabA; 3-hydroxyacyl-[acyl-carrier-protein] dehydratase: fabZ.
12) trans-Oct-2-enoyl-[acp] <=> Octanoyl-[acp]. Octanoyl-[acp] + NAD+ <=> trans-Oct-2-enoyl-[acp] + NADH + H+ (R04958, EC 1.3.1.9). Catalysed by enoyl-[acyl-carrier protein] reductase / trans-2-enoyl-CoA reductase (NAD+): EJP617_28920.
13) Octanoyl-[acp] + Malonyl-[acyl-carrier protein] => 3-Oxodecanoyl-[acp]. Octanoyl-[acp] + Malonyl-[acyl-carrier protein] <=> 3-Oxodecanoyl-[acp] + CO2 + Acyl-carrier protein (R04960, EC 2.3.1.179, 2.3.1.41). Catalysed by 3-oxoacyl-[acyl-carrier-protein] synthase I: fabB; 3-oxoacyl-[acyl-carrier-protein] synthase II: fabF.
14) 3-Oxodecanoyl-[acp] <=> (3R)-3-Hydroxydecanoyl-[acyl-carrier protein]. (3R)-3-Hydroxydecanoyl-[acyl-carrier protein] + NADP+ <=> 3-Oxodecanoyl-[acp] + NADPH (R04534, EC 1.1.1.100). Catalysed by 3-oxoacyl-[acyl-carrier protein] reductase: fabG.
15) (3R)-3-Hydroxydecanoyl-[acyl-carrier protein] <=> trans-Dec-2-enoyl-[acp]. (3R)-3-Hydroxydecanoyl-[acyl-carrier protein] <=> trans-Dec-2-enoyl-[acp] + H2O (R04535, EC 4.2.1.59). Catalysed by 3-hydroxyacyl-[acyl-carrier protein] dehydratase / trans-2-decenoyl-[acyl-carrier protein] isomerase: fabA; 3-hydroxyacyl-[acyl-carrier-protein] dehydratase: fabZ.
16) trans-Dec-2-enoyl-[acp] <=> Decanoyl-[acp]. Decanoyl-[acp] + NAD+ <=> trans-Dec-2-enoyl-[acp] + NADH + H+ (R04961, EC 1.3.1.9). Catalysed by enoyl-[acyl-carrier protein] reductase / trans-2-enoyl-CoA reductase (NAD+): EJP617_28920.
17) Decanoyl-[acp] + Malonyl-[acyl-carrier protein] => 3-Oxododecanoyl-[acp]. Decanoyl-[acp] + Malonyl-[acyl-carrier protein] <=> 3-Oxododecanoyl-[acp] + CO2 + Acyl-carrier protein (R04963, EC 2.3.1.179, 2.3.1.41). Catalysed by 3-oxoacyl-[acyl-carrier-protein] synthase I: fabB; 3-oxoacyl-[acyl-carrier-protein] synthase II: fabF.
18) 3-Oxododecanoyl-[acp] <=> (3R)-3-Hydroxydodecanoyl-[acyl-carrier protein]. (3R)-3-Hydroxydodecanoyl-[acyl-carrier protein] + NADP+ <=> 3-Oxododecanoyl-[acp] + NADPH + H+ (R04964, EC 1.1.1.100). Catalysed by 3-oxoacyl-[acyl-carrier protein] reductase: fabG.
19) (3R)-3-Hydroxydodecanoyl-[acyl-carrier protein] <=> trans-Dodec-2-enoyl-[acp]. (3R)-3-Hydroxydodecanoyl-[acyl-carrier protein] <=> trans-Dodec-2-enoyl-[acp] + H2O (R04965, EC 4.2.1.59). Catalysed by 3-hydroxyacyl-[acyl-carrier protein] dehydratase / trans-2-decenoyl-[acyl-carrier protein] isomerase: fabA; 3-hydroxyacyl-[acyl-carrier-protein] dehydratase: fabZ.
20) trans-Dodec-2-enoyl-[acp] <=> Dodecanoyl-[acyl-carrier protein]. Dodecanoyl-[acyl-carrier protein] + NAD+ <=> trans-Dodec-2-enoyl-[acp] + NADH + H+ (R04724, EC 1.3.1.9). Catalysed by enoyl-[acyl-carrier protein] reductase / trans-2-enoyl-CoA reductase (NAD+): EJP617_28920.
21) Dodecanoyl-[acyl-carrier protein] + Malonyl-[acyl-carrier protein] => 3-Oxotetradecanoyl-[acp]. Dodecanoyl-[acyl-carrier protein] + Malonyl-[acyl-carrier protein] <=> 3-Oxotetradecanoyl-[acp] + CO2 + Acyl-carrier protein (R04726, EC 2.3.1.179, 2.3.1.41). Catalysed by 3-oxoacyl-[acyl-carrier-protein] synthase I: fabB; 3-oxoacyl-[acyl-carrier-protein] synthase II: fabF.
22) 3-Oxotetradecanoyl-[acp] <=> (3R)-3-Hydroxytetradecanoyl-[acyl-carrier protein]. (3R)-3-Hydroxytetradecanoyl-[acyl-carrier protein] + NADP+ <=> 3-Oxotetradecanoyl-[acp] + NADPH + H+ (R04566, EC 1.1.1.100). Catalysed by 3-oxoacyl-[acyl-carrier protein] reductase: fabG.
23) (3R)-3-Hydroxytetradecanoyl-[acyl-carrier protein] <=> trans-Tetradec-2-enoyl-[acp]. (3R)-3-Hydroxytetradecanoyl-[acyl-carrier protein] <=> trans-Tetradec-2-enoyl-[acp] + H2O (R04568, EC 4.2.1.59). Catalysed by 3-hydroxyacyl-[acyl-carrier protein] dehydratase / trans-2-decenoyl-[acyl-carrier protein] isomerase: fabA; 3-hydroxyacyl-[acyl-carrier-protein] dehydratase: fabZ.
24) trans-Tetradec-2-enoyl-[acp] <=> Tetradecanoyl-[acp]. Tetradecanoyl-[acp] + NAD+ <=> trans-Tetradec-2-enoyl-[acp] + NADH + H+ (R04966, EC 1.3.1.9). Catalysed by enoyl-[acyl-carrier protein] reductase / trans-2-enoyl-CoA reductase (NAD+): EJP617_28920.
25) Tetradecanoyl-[acp] + Malonyl-[acyl-carrier protein] => 3-Oxohexadecanoyl-[acp]. Tetradecanoyl-[acp] + Malonyl-[acyl-carrier protein] <=> 3-Oxohexadecanoyl-[acp] + CO2 + Acyl-carrier protein (R04968, EC 2.3.1.179, 2.3.1.41). Catalysed by 3-oxoacyl-[acyl-carrier-protein] synthase I: fabB; 3-oxoacyl-[acyl-carrier-protein] synthase II: fabF.
26) 3-Oxohexadecanoyl-[acp] <=> (3R)-3-Hydroxypalmitoyl-[acyl-carrier protein]. (3R)-3-Hydroxypalmitoyl-[acyl-carrier protein] + NADP+ <=> 3-Oxohexadecanoyl-[acp] + NADPH + H+ (R04543, EC 1.1.1.100). Catalysed by 3-oxoacyl-[acyl-carrier protein] reductase: fabG.
27) (3R)-3-Hydroxypalmitoyl-[acyl-carrier protein] <=> trans-Hexadec-2-enoyl-[acp]. (3R)-3-Hydroxypalmitoyl-[acyl-carrier protein] <=> trans-Hexadec-2-enoyl-[acp] + H2O (R04544, EC 4.2.1.59). Catalysed by 3-hydroxyacyl-[acyl-carrier protein] dehydratase / trans-2-decenoyl-[acyl-carrier protein] isomerase: fabA; 3-hydroxyacyl-[acyl-carrier-protein] dehydratase: fabZ.
28) trans-Hexadec-2-enoyl-[acp] <=> Hexadecanoyl-[acp]. Hexadecanoyl-[acp] + NAD+ <=> trans-Hexadec-2-enoyl-[acp] + NADH + H+ (R04969, EC 1.3.1.9). Catalysed by enoyl-[acyl-carrier protein] reductase / trans-2-enoyl-CoA reductase (NAD+): EJP617_28920.

Fatty acid biosynthesis, initiation (module M00082, complete in this genome):
1) Acetyl-CoA <=> Malonyl-CoA. ATP + Acetyl-CoA + HCO3- <=> ADP + Orthophosphate + Malonyl-CoA (R00742, EC 6.4.1.2). Catalysed by acetyl-CoA carboxylase, biotin carboxylase subunit: accC (EJP617_14470); acetyl-CoA carboxylase carboxyl transferase subunit alpha: accA (EJP617_02030); acetyl-CoA carboxylase carboxyl transferase subunit beta: accD (EJP617_34630); acetyl-CoA carboxylase biotin carboxyl carrier protein: accB (EJP617_14480).
2) Malonyl-CoA => Malonyl-[acyl-carrier protein]. Malonyl-CoA + Acyl-carrier protein <=> CoA + Malonyl-[acyl-carrier protein] (R01626, EC 2.3.1.39). Catalysed by [acyl-carrier-protein] S-malonyltransferase: fabD (EJP617_25740).
3) From the substrate of step 1: Acetyl-CoA => Acetyl-[acyl-carrier protein]. Reaction R01624. No gene is listed for this step.
4) Acetyl-[acyl-carrier protein] + Malonyl-[acyl-carrier protein] => Acetoacetyl-[acp]. Reaction R04355 (fabB, fabF), as in step 1 of module M00083.
- Alternative to steps 3-4: Acetyl-CoA + Malonyl-[acyl-carrier protein] => Acetoacetyl-[acp]. Acetyl-CoA + Malonyl-[acyl-carrier protein] <=> Acetoacetyl-[acp] + CoA + CO2 (R10707, EC 2.3.1.180). Catalysed by 3-oxoacyl-[acyl-carrier-protein] synthase III: fabH (EJP617_25730).

Further reactions:
- Hexadecanoic acid => Palmitoyl-CoA. ATP + Hexadecanoic acid + CoA <=> AMP + Palmitoyl-CoA + Diphosphate (R01280, EC 6.2.1.3). Catalysed by long-chain-fatty-acid---CoA ligase: fadD (EJP617_30870).
- Acyl-[acyl-carrier protein] + Malonyl-[acyl-carrier protein] => 3-Oxoacyl-[acyl-carrier protein]. Acyl-[acyl-carrier protein] + Malonyl-[acyl-carrier protein] <=> 3-Oxoacyl-[acyl-carrier protein] + CO2 + Acyl-carrier protein (R02768, EC 2.3.1.179, 2.3.1.41). Catalysed by 3-oxoacyl-[acyl-carrier-protein] synthase I: fabB; 3-oxoacyl-[acyl-carrier-protein] synthase II: fabF.
- 3-Oxoacyl-[acyl-carrier protein] <=> (3R)-3-Hydroxyacyl-[acyl-carrier protein]. (3R)-3-Hydroxyacyl-[acyl-carrier protein] + NADP+ <=> 3-Oxoacyl-[acyl-carrier protein] + NADPH + H+ (R02767, EC 1.1.1.100). Catalysed by 3-oxoacyl-[acyl-carrier protein] reductase: fabG.
- (3R)-3-Hydroxyacyl-[acyl-carrier protein] <=> trans-2,3-Dehydroacyl-[acyl-carrier protein]. (3R)-3-Hydroxyacyl-[acyl-carrier protein] <=> trans-2,3-Dehydroacyl-[acyl-carrier protein] + H2O (R10208, EC 4.2.1.59). Catalysed by 3-hydroxyacyl-[acyl-carrier protein] dehydratase / trans-2-decenoyl-[acyl-carrier protein] isomerase: fabA; 3-hydroxyacyl-[acyl-carrier-protein] dehydratase: fabZ.
- trans-2,3-Dehydroacyl-[acyl-carrier protein] <=> Acyl-[acyl-carrier protein]. Acyl-[acyl-carrier protein] + NAD+ <=> trans-2,3-Dehydroacyl-[acyl-carrier protein] + NADH + H+ (R01403, EC 1.3.1.9). Catalysed by enoyl-[acyl-carrier protein] reductase / trans-2-enoyl-CoA reductase (NAD+): EJP617_28920.
- Hexadecanoyl-[acp] + Malonyl-[acyl-carrier protein] => 3-Oxostearoyl-[acp]. Hexadecanoyl-[acp] + Malonyl-[acyl-carrier protein] <=> 3-Oxostearoyl-[acp] + Acyl-carrier protein + CO2 (R07762, EC 2.3.1.179, 2.3.1.41). Catalysed by 3-oxoacyl-[acyl-carrier-protein] synthase I: fabB; 3-oxoacyl-[acyl-carrier-protein] synthase II: fabF.
- 3-Oxostearoyl-[acp] <=> (3R)-3-Hydroxyoctadecanoyl-[acyl-carrier protein]. 3-Oxostearoyl-[acp] + NADPH + H+ <=> (3R)-3-Hydroxyoctadecanoyl-[acyl-carrier protein] + NADP+ (R07763, EC 1.1.1.100). Catalysed by 3-oxoacyl-[acyl-carrier protein] reductase: fabG.
- (3R)-3-Hydroxyoctadecanoyl-[acyl-carrier protein] <=> (2E)-Octadecenoyl-[acp]. (3R)-3-Hydroxyoctadecanoyl-[acyl-carrier protein] <=> (2E)-Octadecenoyl-[acp] + H2O (R07764, EC 2.3.1.-, 4.2.1.-). Catalysed by 3-hydroxyacyl-[acyl-carrier-protein] dehydratase: fabZ.
- trans-Dec-2-enoyl-[acp] <=> cis-Dec-3-enoyl-[acp] (R07639, EC 5.3.3.14). Catalysed by 3-hydroxyacyl-[acyl-carrier protein] dehydratase / trans-2-decenoyl-[acyl-carrier protein] isomerase: fabA.
- Long-chain fatty acid => Long-chain acyl-CoA. ATP + Long-chain fatty acid + CoA <=> AMP + Diphosphate + Long-chain acyl-CoA (R00390, EC 6.2.1.3). Catalysed by long-chain-fatty-acid---CoA ligase: fadD.

Other genes on the map:
- acpP (EJP617_25760): Acyl carrier protein (ACP) [K02078]

Modules complete in this genome:
- beta-Oxidation, acyl-CoA synthesis (M00086)
- Fatty acid biosynthesis, initiation (M00082)
- Fatty acid biosynthesis, elongation (M00083)
